Achromobacter xylosoxidans GCA_001275845.1 (cristalzucsd/Achromobacter_xylosoxidans): Glycerophospholipid metabolism
Organism: Achromobacter xylosoxidans
159 reactions and 31 genes.
The model file names no subsystems; reactions are grouped by the subsystem or pathway that their identifiers have in BiGG, VMH, KEGG or MetaCyc, so a group may be only a fragment of its pathway.

reaction | equation | compartment | EC | gene rule | PMID
Glycerophosphodiester phosphodiesterase (Glycerophosphocholine) | Sn-Glycero-3-phosphocholine + H2O => H+ + Glycerol 3-phosphate + Choline | cytoplasm | 3.1.4.46, 3.1.4.2 | G_KOQ17836__46__1 | -
Phosphatidylglycerol synthase (n-C18:0) | Glycerol 3-phosphate + CDP-1,2-dioctadecanoylglycerol => H+ + CMP + Phosphatidylglycerophosphate (dioctadecanoyl, n-C18:0) | cytoplasm | 2.7.8.5 | G_KOQ26617__46__1 | -
Phosphatidylglycerol phosphate phosphatase (n-C18:0) | H2O + Phosphatidylglycerophosphate (dioctadecanoyl, n-C18:0) => Phosphate + Phosphatidylglycerol (dioctadecanoyl, n-C18:0) | cytoplasm | 3.1.3.27 | G_KOQ27803__46__1 | -
Glycerol-3-phosphate acyltransferase (C14:1) | Glycerol 3-phosphate + Cis-tetradec-7-enoyl-[acyl-carrier protein] (n-C14:1) => 1-tetradec-7-enoyl-sn-glycerol 3-phosphate + Acyl carrier protein | cytoplasm | 2.3.1.15 | G_KOQ19341__46__1 | -
1-tetradec-7-enoyl-sn-glycerol 3-phosphate O-acyltransferase (n-C14:1) | Cis-tetradec-7-enoyl-[acyl-carrier protein] (n-C14:1) + 1-tetradec-7-enoyl-sn-glycerol 3-phosphate => 1,2-ditetradec-7-enoyl-sn-glycerol 3-phosphate + Acyl carrier protein | cytoplasm | 2.3.1.51 | G_KOQ17696__46__1 or G_KOQ18780__46__1 | -
CDP-diacylglycerol synthetase (n-C14:1) | H+ + 1,2-ditetradec-7-enoyl-sn-glycerol 3-phosphate + CTP => CDP-1,2-ditetradec-7-enoylglycerol + Diphosphate | cytoplasm | 2.7.7.41 | G_KOQ22977__46__1 | -
Phosphatidylglycerol synthase (n-C14:1) | Glycerol 3-phosphate + CDP-1,2-ditetradec-7-enoylglycerol => Phosphatidylglycerophosphate (ditetradec-7-enoyl, n-C14:1) + H+ + CMP | cytoplasm | - | G_KOQ31479__46__1 | -
Phosphatidylglycerol phosphate phosphatase (n-C14:1) | Phosphatidylglycerophosphate (ditetradec-7-enoyl, n-C14:1) + H2O => Phosphate + Phosphatidylglycerol (ditetradec-7-enoyl, n-C14:1) | cytoplasm | - | G_KOQ27803__46__1 | -
Phosphatidylserine syntase (n-C14:1) | L-Serine + CDP-1,2-ditetradec-7-enoylglycerol => H+ + CMP + Phosphatidylserine (ditetradec-7-enoyl, n-C14:1) | cytoplasm | - | G_KOQ31352__46__1 | -
Phosphatidylserine decarboxylase (n-C14:1) | H+ + Phosphatidylserine (ditetradec-7-enoyl, n-C14:1) => Phosphatidylethanolamine (ditetradec-7-enoyl, n-C14:1) + CO2 | cytoplasm | - | G_KOQ28371__46__1 | -
Glycerol-3-phosphate acyltransferase (C18:1) | Glycerol 3-phosphate + Cis-octadec-11-enoyl-[acyl-carrier protein] (n-C18:1) => 1-octadec-11-enoyl-sn-glycerol 3-phosphate + Acyl carrier protein | cytoplasm | 2.3.1.15 | G_KOQ19341__46__1 | -
1-octadec-7-enoyl-sn-glycerol 3-phosphate O-acyltransferase (n-C18:1) | 1-octadec-11-enoyl-sn-glycerol 3-phosphate + Cis-octadec-11-enoyl-[acyl-carrier protein] (n-C18:1) => 1,2-dioctadec-11-enoyl-sn-glycerol 3-phosphate + Acyl carrier protein | cytoplasm | 2.3.1.51 | G_KOQ17696__46__1 or G_KOQ18780__46__1 | -
CDP-diacylglycerol synthetase (n-C18:1) | H+ + 1,2-dioctadec-11-enoyl-sn-glycerol 3-phosphate + CTP => Diphosphate + CDP-1,2-dioctadec-11-enoylglycerol | cytoplasm | 2.7.7.41 | G_KOQ22977__46__1 | -
Phosphatidylglycerol synthase (n-C18:1) | Glycerol 3-phosphate + CDP-1,2-dioctadec-11-enoylglycerol => H+ + CMP + Phosphatidylglycerophosphate (dioctadec-11-enoyl, n-C18:1) | cytoplasm | 2.7.8.5 | G_KOQ26617__46__1 | -
Phosphatidylglycerol phosphate phosphatase (n-C18:1) | H2O + Phosphatidylglycerophosphate (dioctadec-11-enoyl, n-C18:1) => Phosphate + Phosphatidylglycerol (dioctadec-11-enoyl, n-C18:1) | cytoplasm | 3.1.3.27 | G_KOQ27803__46__1 | -
Cyclopropane fatty acid synthase (Phosphatidylglycerol, n-C18:0) | 2 S-Adenosyl-L-methionine + Phosphatidylglycerol (dioctadec-11-enoyl, n-C18:1) => 2 H+ + 2 S-Adenosyl-L-homocysteine + Cyclopropane phosphatidylglycerol (dioctadec-11,12-cyclo-anoyl, n-C18:0 cyclo) | cytoplasm | 2.1.1.79 | G_KOQ20520__46__1 or G_KOQ28724__46__1 | -
Phosphatidylserine syntase (n-C18:1) | L-Serine + CDP-1,2-dioctadec-11-enoylglycerol => H+ + Phosphatidylserine (dioctadec-11-enoyl, n-C18:1) + CMP | cytoplasm | 2.7.8.8 | G_KOQ31352__46__1 | -
Phosphatidylserine decarboxylase (n-C18:1) | H+ + Phosphatidylserine (dioctadec-11-enoyl, n-C18:1) => Phosphatidylethanolamine (dioctadec-11-enoyl, n-C18:1) + CO2 | cytoplasm | 4.1.1.65 | G_KOQ28371__46__1 | -
Cyclopropane fatty acid synthase (Phosphatidylethanolamine, n-C18:0) | 2 S-Adenosyl-L-methionine + Phosphatidylethanolamine (dioctadec-11-enoyl, n-C18:1) => 2 H+ + 2 S-Adenosyl-L-homocysteine + Cyclopropane phosphatidylethanolamine (dioctadec-11,12-cyclo-anoyl, n-C18:0 cyclo) | cytoplasm | 2.1.1.79 | G_KOQ20520__46__1 or G_KOQ28724__46__1 | -
Glycerol-3-phosphate acyltransferase (C14:0) | Glycerol 3-phosphate + Myristoyl-ACP (n-C14:0ACP) => 1-tetradecanoyl-sn-glycerol 3-phosphate + Acyl carrier protein | cytoplasm | 2.3.1.15 | G_KOQ19936__46__1 | -
1-tetradecanoyl-sn-glycerol 3-phosphate O-acyltransferase (n-C14:0) | 1-tetradecanoyl-sn-glycerol 3-phosphate + Myristoyl-ACP (n-C14:0ACP) => 1,2-ditetradecanoyl-sn-glycerol 3-phosphate + Acyl carrier protein | cytoplasm | 2.3.1.51 | G_KOQ17696__46__1 or G_KOQ18780__46__1 | -
CDP-diacylglycerol synthetase (n-C14:0) | H+ + CTP + 1,2-ditetradecanoyl-sn-glycerol 3-phosphate => CDP-1,2-ditetradecanoylglycerol + Diphosphate | cytoplasm | 2.7.7.41 | G_KOQ22977__46__1 | -
Phosphatidylglycerol synthase (n-C14:0) | Glycerol 3-phosphate + CDP-1,2-ditetradecanoylglycerol => H+ + Phosphatidylglycerophosphate (ditetradecanoyl, n-C14:0) + CMP | cytoplasm | - | G_KOQ26617__46__1 | -
Phosphatidylglycerol phosphate phosphatase (n-C14:0) | Phosphatidylglycerophosphate (ditetradecanoyl, n-C14:0) + H2O => Phosphate + Phosphatidylglycerol (ditetradecanoyl, n-C14:0) | cytoplasm | - | G_KOQ27803__46__1 | -
Glycerol-3-phosphate acyltransferase (C16:0) | Glycerol 3-phosphate + Palmitoyl-ACP (n-C16:0ACP) => 1-hexadecanoyl-sn-glycerol 3-phosphate + Acyl carrier protein | cytoplasm | 2.3.1.15 | G_KOQ19341__46__1 | -
1-hexadecanoyl-sn-glycerol 3-phosphate O-acyltransferase (n-C16:0) | 1-hexadecanoyl-sn-glycerol 3-phosphate + Palmitoyl-ACP (n-C16:0ACP) => 1,2-dihexadecanoyl-sn-glycerol 3-phosphate + Acyl carrier protein | cytoplasm | 2.3.1.51 | G_KOQ17696__46__1 or G_KOQ18780__46__1 | -
CDP-diacylglycerol synthetase (n-C16:0) | 1,2-dihexadecanoyl-sn-glycerol 3-phosphate + H+ + CTP => Diphosphate + CDP-1,2-dihexadecanoylglycerol | cytoplasm | 2.7.7.41 | G_KOQ22977__46__1 | -
Phosphatidylglycerol synthase (n-C16:0) | Glycerol 3-phosphate + CDP-1,2-dihexadecanoylglycerol => H+ + Phosphatidylglycerophosphate (dihexadecanoyl, n-C16:0) + CMP | cytoplasm | 2.7.8.5 | G_KOQ26617__46__1 | -
Phosphatidylglycerol phosphate phosphatase (n-C16:0) | Phosphatidylglycerophosphate (dihexadecanoyl, n-C16:0) + H2O => Phosphate + Phosphatidylglycerol (dihexadecanoyl, n-C16:0) | cytoplasm | 3.1.3.27 | G_KOQ27803__46__1 | -
Phosphatidylserine syntase (n-C16:0) | L-Serine + CDP-1,2-dihexadecanoylglycerol => H+ + Phosphatidylserine (dihexadecanoyl, n-C16:0) + CMP | cytoplasm | 2.7.8.8 | G_KOQ31352__46__1 | -
Phosphatidylserine decarboxylase (n-C16:0) | H+ + Phosphatidylserine (dihexadecanoyl, n-C16:0) => Phosphatidylethanolamine (dihexadecanoyl, n-C16:0) + CO2 | cytoplasm | 4.1.1.65 | G_KOQ28371__46__1 | -
Glycerol-3-phosphate acyltransferase (C16:1) | Glycerol 3-phosphate + Cis-hexadec-9-enoyl-[acyl-carrier protein] (n-C16:1) => 1-hexadec-9-enoyl-sn-glycerol 3-phosphate + Acyl carrier protein | cytoplasm | 2.3.1.15 | G_KOQ19341__46__1 | -
1-hexadec-7-enoyl-sn-glycerol 3-phosphate O-acyltransferase (n-C16:1) | Cis-hexadec-9-enoyl-[acyl-carrier protein] (n-C16:1) + 1-hexadec-9-enoyl-sn-glycerol 3-phosphate => 1,2-dihexadec-9-enoyl-sn-glycerol 3-phosphate + Acyl carrier protein | cytoplasm | 2.3.1.51 | G_KOQ17696__46__1 or G_KOQ18780__46__1 | -
CDP-diacylglycerol synthetase (n-C16:1) | H+ + CTP + 1,2-dihexadec-9-enoyl-sn-glycerol 3-phosphate => CDP-1,2-dihexadec-9-enoylglycerol + Diphosphate | cytoplasm | 2.7.7.41 | G_KOQ22977__46__1 | -
Phosphatidylserine syntase (n-C16:1) | CDP-1,2-dihexadec-9-enoylglycerol + L-Serine => H+ + Phosphatidylserine (dihexadec-9-enoyl, n-C16:1) + CMP | cytoplasm | 2.7.8.8 | G_KOQ31352__46__1 | -
Phosphatidylserine decarboxylase (n-C16:1) | H+ + Phosphatidylserine (dihexadec-9-enoyl, n-C16:1) => Phosphatidylethanolamine (dihexadec-9enoyl, n-C16:1) + CO2 | cytoplasm | 4.1.1.65 | G_KOQ28371__46__1 | -
Cyclopropane fatty acid synthase (Phosphatidylethanolamine, n-C16:0) | 2 S-Adenosyl-L-methionine + Phosphatidylethanolamine (dihexadec-9enoyl, n-C16:1) => 2 H+ + Cyclopropane phosphatidylethanolamine (dihexadec-9,10-cyclo-anoyl, n-C16:0 cyclo) + 2 S-Adenosyl-L-homocysteine | cytoplasm | 2.1.1.79 | G_KOQ20520__46__1 or G_KOQ28724__46__1 | -
Phosphatidylglycerol synthase (n-C16:1) | CDP-1,2-dihexadec-9-enoylglycerol + Glycerol 3-phosphate => H+ + Phosphatidylglycerophosphate (dihexadec-9-enoyl, n-C16:1) + CMP | cytoplasm | 2.7.8.5 | G_KOQ26617__46__1 | -
Phosphatidylglycerol phosphate phosphatase (n-C16:1) | Phosphatidylglycerophosphate (dihexadec-9-enoyl, n-C16:1) + H2O => Phosphatidylglycerol (dihexadec-9-enoyl, n-C16:1) + Phosphate | cytoplasm | 3.1.3.27 | G_KOQ27803__46__1 | -
Cyclopropane fatty acid synthase (Phosphatidylglycerol, n-C16:0) | Phosphatidylglycerol (dihexadec-9-enoyl, n-C16:1) + 2 S-Adenosyl-L-methionine => 2 H+ + 2 S-Adenosyl-L-homocysteine + Cyclopropane phosphatidylglycerol (dihexadec-9,10-cyclo-anoyl, n-C16:0 cyclo) | cytoplasm | 2.1.1.79 | G_KOQ20520__46__1 or G_KOQ28724__46__1 | -
Glycerol-3-phosphate acyltransferase (C12:0) | Glycerol 3-phosphate + Dodecanoyl-ACP (n-C12:0ACP) => 1-dodecanoyl-sn-glycerol 3-phosphate + Acyl carrier protein | cytoplasm | 2.3.1.15 | G_KOQ19341__46__1 | -
1-tetradecanoyl-sn-glycerol 3-phosphate O-acyltransferase (n-C12:0) | Dodecanoyl-ACP (n-C12:0ACP) + 1-dodecanoyl-sn-glycerol 3-phosphate => 1,2-didodecanoyl-sn-glycerol 3-phosphate + Acyl carrier protein | cytoplasm | 2.3.1.51 | G_KOQ17696__46__1 or G_KOQ18780__46__1 | -
CDP-diacylglycerol synthetase (n-C12:0) | H+ + CTP + 1,2-didodecanoyl-sn-glycerol 3-phosphate => CDP-1,2-didodecanoylglycerol + Diphosphate | cytoplasm | 2.7.7.41 | G_KOQ22977__46__1 | -
Phosphatidylglycerol synthase (n-C12:0) | CDP-1,2-didodecanoylglycerol + Glycerol 3-phosphate => H+ + CMP + Phosphatidylglycerophosphate (didodecanoyl, n-C12:0) | cytoplasm | 2.7.8.5 | G_KOQ26617__46__1 | -
Phosphatidylglycerol phosphate phosphatase (n-C14:0) | H2O + Phosphatidylglycerophosphate (didodecanoyl, n-C12:0) => Phosphate + Phosphatidylglycerol (didodecanoyl, n-C12:0) | cytoplasm | 3.1.3.27 | G_KOQ27803__46__1 | -
Phosphatidylserine syntase (n-C12:0) | CDP-1,2-didodecanoylglycerol + L-Serine => H+ + Phosphatidylserine (didodecanoyl, n-C12:0) + CMP | cytoplasm | 2.7.8.8 | G_KOQ31352__46__1 | -
Phosphatidylserine decarboxylase (n-C12:0) | H+ + Phosphatidylserine (didodecanoyl, n-C12:0) => Phosphatidylethanolamine (didodecanoyl, n-C12:0) + CO2 | cytoplasm | 4.1.1.65 | G_KOQ28371__46__1 | -
Acyl-phosphate:glycerol-3-phosphate acyltransferase (C12:0) | Glycerol 3-phosphate + Dodecanoly-phosphate (n-C12:0) => H+ + Phosphate + 1-dodecanoyl-sn-glycerol 3-phosphate | cytoplasm | - | G_KOQ19169__46__1 | -
Acyl-phosphate:glycerol-3-phosphate acyltransferase (C18:0) | Glycerol 3-phosphate + Octadecanoyl-phosphate (n-C18:0) => H+ + Phosphate + 1-octadecanoyl-sn-glycerol 3-phosphate | cytoplasm | - | G_KOQ19169__46__1 | -
1-octadecanoyl-sn-glycerol 3-phosphate O-acyltransferase (n-C18:0) | Octadecanoyl-ACP (n-C18:0ACP) + 1-octadecanoyl-sn-glycerol 3-phosphate => 1,2-dioctadecanoyl-sn-glycerol 3-phosphate + Acyl carrier protein | cytoplasm | 2.3.1.51 | G_KOQ17696__46__1 or G_KOQ18780__46__1 | -
CDP-diacylglycerol synthetase (n-C18:0) | H+ + CTP + 1,2-dioctadecanoyl-sn-glycerol 3-phosphate => CDP-1,2-dioctadecanoylglycerol + Diphosphate | cytoplasm | 2.7.7.41 | G_KOQ22977__46__1 | -
Phosphatidylserine syntase (n-C18:0) | L-Serine + CDP-1,2-dioctadecanoylglycerol => H+ + Phosphatidylserine (dioctadecanoyl, n-C18:0) + CMP | cytoplasm | 2.7.8.8 | G_KOQ31352__46__1 | -
Phosphatidylserine decarboxylase (n-C18:0) | H+ + Phosphatidylserine (dioctadecanoyl, n-C18:0) => Phosphatidylethanolamine (dioctadecanoyl, n-C18:0) + CO2 | cytoplasm | 4.1.1.65 | G_KOQ28371__46__1 | -
Acyl-phosphate:glycerol-3-phosphate acyltransferase (C16:1) | Glycerol 3-phosphate + Hexadecanoyl-phosphate (n-C16:1) => H+ + Phosphate + 1-hexadec-9-enoyl-sn-glycerol 3-phosphate | cytoplasm | - | G_KOQ19169__46__1 | -
Acyl-phosphate:glycerol-3-phosphate acyltransferase (C16:0) | Glycerol 3-phosphate + Hexadecanoyl-phosphate (n-C16:0) => H+ + 1-hexadecanoyl-sn-glycerol 3-phosphate + Phosphate | cytoplasm | - | G_KOQ19169__46__1 | -
Acyl-phosphate:glycerol-3-phosphate acyltransferase (C18:1) | Glycerol 3-phosphate + Octadecanoyl-phosphate (n-C18:1) => 1-octadec-11-enoyl-sn-glycerol 3-phosphate + H+ + Phosphate | cytoplasm | - | G_KOQ19169__46__1 | -
Acyl-phosphate:glycerol-3-phosphate acyltransferase (C14:1) | Glycerol 3-phosphate + Tetradecanoyl-phosphate (n-C14:1) => H+ + Phosphate + 1-tetradec-7-enoyl-sn-glycerol 3-phosphate | cytoplasm | - | G_KOQ19169__46__1 | -
Acyl-phosphate:glycerol-3-phosphate acyltransferase (C14:0) | Glycerol 3-phosphate + Tetradecanoyl-phosphate (n-C14:0) => H+ + Phosphate + 1-tetradecanoyl-sn-glycerol 3-phosphate | cytoplasm | - | G_KOQ19169__46__1 | -
Glycerol-3-phosphate acyltransferase (C18:0) | Glycerol 3-phosphate + Octadecanoyl-ACP (n-C18:0ACP) => 1-octadecanoyl-sn-glycerol 3-phosphate + Acyl carrier protein | cytoplasm | 2.3.1.15 | G_KOQ19169__46__1 | -
Glycerophosphodiester phosphodiesterase (Glycerophosphoinositol) | H2O + Sn-Glycero-3-phospho-1-inositol => H+ + Glycerol 3-phosphate + Myo-Inositol | cytoplasm | 3.1.4.44 | G_KOQ17836__46__1 | -
Glycerophosphodiester phosphodiesterase (Glycerophosphocholine) | H2O + Sn-Glycero-3-phosphocholine => H+ + Choline + Glycerol 3-phosphate | periplasm | 3.1.4.46, 3.1.4.2 | G_KOQ17836__46__1 | -
Glycerophosphodiester phosphodiesterase (Glycerophosphoserine) | H2O + Glycerophosphoserine => H+ + L-Serine + Glycerol 3-phosphate | periplasm | 3.1.4.46 | G_KOQ17836__46__1 | -
Glycerophosphodiester phosphodiesterase (Glycerophosphoglycerol) | Glycerophosphoglycerol + H2O => H+ + Glycerol 3-phosphate + Glycerol | cytoplasm | 3.1.4.46 | G_KOQ17836__46__1 | -
Lysophospholipase L2 (2-acylglycerophosphoethanolamine, n-C18:0) | H2O + 2-Acyl-sn-glycero-3-phosphoethanolamine (n-C18:0) => H+ + Octadecanoate (n-C18:0) + Sn-Glycero-3-phosphoethanolamine | cytoplasm | 3.1.1.5 | G_KOQ28453__46__1 | -
Glycerophosphodiester phosphodiesterase (Glycerophosphoethanolamine) | Sn-Glycero-3-phosphoethanolamine + H2O => H+ + Glycerol 3-phosphate + Ethanolamine | cytoplasm | 3.1.4.46, 3.1.4.2 | G_KOQ17836__46__1 | -
2-acyl-glycerophospho-glycerol acyltransferase (n-C18:0) | Octadecanoate (n-C18:0) + 2-Acyl-sn-glycero-3-phosphoglycerol (n-C18:0) + ATP => Diphosphate + Phosphatidylglycerol (dioctadecanoyl, n-C18:0) + AMP | cytoplasm | - | G_KOQ25246__46__1 | -
2-acyl-glycerophospho-ethanolamine acyltransferase (n-C18:0) | Octadecanoate (n-C18:0) + ATP + 2-Acyl-sn-glycero-3-phosphoethanolamine (n-C18:0) => Diphosphate + Phosphatidylethanolamine (dioctadecanoyl, n-C18:0) + AMP | cytoplasm | 2.3.1.40 | G_KOQ24033__46__1 or G_KOQ30121__46__1 or G_KOQ23393__46__1 or G_KOQ21389__46__1 or G_KOQ30574__46__1 or G_KOQ25246__46__1 | -
Apolipoprotein N-acyltransferase (phosphatidylethanolamine, periplasm) | Applipoprotein + Phosphatidylethanolamine (dihexadecanoyl, n-C16:0) => Lipoprotein + 2-Acyl-sn-glycero-3-phosphoethanolamine (n-C16:0) | periplasm | - | G_KOQ19130__46__1 | -
Phosphatidylglycerol phosphate phosphatase (periplasm, n-C14:0) | H2O + Phosphatidylglycerophosphate (ditetradecanoyl, n-C14:0) => Phosphatidylglycerol (ditetradecanoyl, n-C14:0) + Phosphate | periplasm | - | G_KOQ27803__46__1 | -
Cardiolipin synthase (periplasmic, n-C14:0) | 2 Phosphatidylglycerol (ditetradecanoyl, n-C14:0) <=> Cardiolipin (tetratetradecanoyl, n-C14:0) + Glycerol | periplasm | - | G_KOQ22128__46__1 or G_KOQ31481__46__1 or G_KOQ20023__46__1 | -
Cardiolipin synthase (periplasmic, n-C18:1) | 2 Phosphatidylglycerol (dioctadec-11-enoyl, n-C18:1) <=> Glycerol + Cardiolipin (tetraoctadec-11-enoyl, n-C18:1) | periplasm | - | G_KOQ22128__46__1 or G_KOQ20023__46__1 | -
Cardiolipin synthase (periplasmic, n-C14:1) | 2 Phosphatidylglycerol (ditetradec-7-enoyl, n-C14:1) <=> Cardiolipin (tetratetradec-7-enoyl, n-C14:1) + Glycerol | periplasm | - | G_KOQ22128__46__1 or G_KOQ31481__46__1 or G_KOQ20023__46__1 | -
Cardiolipin synthase (periplasmic, n-C16:1) | 2 Phosphatidylglycerol (dihexadec-9-enoyl, n-C16:1) <=> Glycerol + Cardiolipin (tetrahexadec-9-enoyl, n-C16:1) | periplasm | - | - | -
Cardiolipin hydrolase (periplasm, n-C16:1) | H2O + Cardiolipin (tetrahexadec-9-enoyl, n-C16:1) => H+ + 1,2-dihexadec-9-enoyl-sn-glycerol 3-phosphate + Phosphatidylglycerol (dihexadec-9-enoyl, n-C16:1) | periplasm | - | - | -
Cardiolipin synthase (periplasmic, n-C18:0) | 2 Phosphatidylglycerol (dioctadecanoyl, n-C18:0) <=> Glycerol + Cardiolipin (tetraoctadecanoyl, n-C18:0) | periplasm | - | G_KOQ22128__46__1 | -
Cardiolipin synthase (periplasmic, n-C12:0) | 2 Phosphatidylglycerol (didodecanoyl, n-C12:0) <=> Cardiolipin (tetradodecanoyl, n-C12:0) + Glycerol | periplasm | - | G_KOQ22128__46__1 | -
Cardiolipin synthase (periplasmic, n-C16:0) | 2 Phosphatidylglycerol (dihexadecanoyl, n-C16:0) <=> Glycerol + Cardiolipin (tetrahexadecanoyl, n-C16:0) | periplasm | - | G_KOQ22128__46__1 | -
Phosphatidylglycerol phosphate phosphatase (periplasm, n-C14:1) | H2O + Phosphatidylglycerophosphate (ditetradec-7-enoyl, n-C14:1) => Phosphatidylglycerol (ditetradec-7-enoyl, n-C14:1) + Phosphate | periplasm | - | G_KOQ27803__46__1 | -
Phospholipase A2 (phosphatidylglycerol, n-C14:1) (periplasm) | H2O + Phosphatidylglycerol (ditetradec-7-enoyl, n-C14:1) => H+ + Tetradecenoate (n-C14:1) + 1-Acyl-sn-glycero-3-phosphoglycerol (n-C14:1) | periplasm | - | G_KOQ19258__46__1 | -
Lysophospholipase L1 (2-acylglycerophosphoglycerol, n-C14:1) (periplasm) | H2O + 1-Acyl-sn-glycero-3-phosphoglycerol (n-C14:1) => H+ + Tetradecenoate (n-C14:1) + Glycerophosphoglycerol | periplasm | - | G_KOQ20993__46__1 | -
Glycerophosphodiester phosphodiesterase (Glycerophosphoglycerol) | H2O + Glycerophosphoglycerol => H+ + Glycerol + Glycerol 3-phosphate | periplasm | 3.1.4.46 | G_KOQ17836__46__1 | -
Phosphatidylglycerol phosphate phosphatase (periplasm, n-C16:0) | H2O + Phosphatidylglycerophosphate (dihexadecanoyl, n-C16:0) => Phosphatidylglycerol (dihexadecanoyl, n-C16:0) + Phosphate | periplasm | 3.1.3.27 | G_KOQ27803__46__1 | -
Phosphatidylglycerol phosphate phosphatase (periplasm, n-C18:0) | H2O + Phosphatidylglycerophosphate (dioctadecanoyl, n-C18:0) => Phosphatidylglycerol (dioctadecanoyl, n-C18:0) + Phosphate | periplasm | 3.1.3.27 | G_KOQ27803__46__1 | -
Lysophospholipase L2 (2-acylglycerophosphotidate, n-C14:1) | 2-tetradec-7-enoyl-sn-glycerol 3-phosphate + H2O => 2 H+ + Glycerol 3-phosphate + Tetradecenoate (n-C14:1) | cytoplasm | 3.1.1.5 | G_KOQ28453__46__1 | -
2-acyl-glycerophospho-ethanolamine acyltransferase (n-C14:1) | ATP + Tetradecenoate (n-C14:1) + 2-Acyl-sn-glycero-3-phosphoethanolamine (n-C14:1) => Phosphatidylethanolamine (ditetradec-7-enoyl, n-C14:1) + Diphosphate + AMP | cytoplasm | - | G_KOQ25246__46__1 | -
2-acyl-glycerophospho-glycerol acyltransferase (n-C14:1) | ATP + 2-Acyl-sn-glycero-3-phosphoglycerol (n-C14:1) + Tetradecenoate (n-C14:1) => Diphosphate + Phosphatidylglycerol (ditetradec-7-enoyl, n-C14:1) + AMP | cytoplasm | - | G_KOQ24033__46__1 or G_KOQ30121__46__1 or G_KOQ23393__46__1 or G_KOQ21389__46__1 or G_KOQ30574__46__1 or G_KOQ25246__46__1 | -
Glycerophosphodiester phosphodiesterase (Glycerophosphoserine) | Glycerophosphoserine + H2O => H+ + Glycerol 3-phosphate + L-Serine | cytoplasm | 3.1.4.46 | G_KOQ17836__46__1 | -
Aldose reductase (acetol) | H+ + NADH + Acetol cytosol => NAD+ + (R)-Propane-1,2-diol | cytoplasm | - | G_KOQ31306__46__1 | -
Diacylglycerol kinase (n-C12:0) | ATP + 1,2-Diacyl-sn-glycerol (didodecanoyl, n-C12:0) => H+ + ADP + 1,2-didodecanoyl-sn-glycerol 3-phosphate | cytoplasm | - | G_KOQ27613__46__1 | -
Phosphatidylserine decarboxylase (n-C14:0) | H+ + Phosphatidylserine (ditetradecanoyl, n-C14:0) => Phosphatidylethanolamine (ditetradecanoyl, n-C14:0) + CO2 | cytoplasm | - | G_KOQ28371__46__1 | -
Lysophospholipase L1 (2-acylglycerophosphotidate, n-C14:1) (periplasm) | H2O + 1-tetradec-7-enoyl-sn-glycerol 3-phosphate => H+ + Tetradecenoate (n-C14:1) + Glycerol 3-phosphate | periplasm | 3.1.1.5 | G_KOQ28453__46__1 | -
Lysophospholipase L1 (2-acylglycerophosphotidate, n-C18:0) (periplasm) | 1-octadecanoyl-sn-glycerol 3-phosphate + H2O => H+ + Octadecanoate (n-C18:0) + Glycerol 3-phosphate | periplasm | 3.1.1.5 | G_KOQ28453__46__1 | -
Phosphatidylglycerol phosphate phosphatase (periplasm, n-C14:0) | H2O + Phosphatidylglycerophosphate (didodecanoyl, n-C12:0) => Phosphatidylglycerol (didodecanoyl, n-C12:0) + Phosphate | periplasm | 3.1.3.27 | G_KOQ27803__46__1 | -
Phosphatidylglycerol phosphate phosphatase (periplasm, n-C18:1) | H2O + Phosphatidylglycerophosphate (dioctadec-11-enoyl, n-C18:1) => Phosphatidylglycerol (dioctadec-11-enoyl, n-C18:1) + Phosphate | periplasm | 3.1.3.27 | G_KOQ27803__46__1 | -
Lysophospholipase L2 (2-acylglycerophosphoethanolamine, n-C16:0) | 2-Acyl-sn-glycero-3-phosphoethanolamine (n-C16:0) + H2O => H+ + Sn-Glycero-3-phosphoethanolamine + Hexadecanoate (n-C16:0) | cytoplasm | 3.1.1.5 | G_KOQ28453__46__1 | -
2-acyl-glycerophospho-ethanolamine acyltransferase (n-C16:0) | ATP + 2-Acyl-sn-glycero-3-phosphoethanolamine (n-C16:0) + Hexadecanoate (n-C16:0) => Diphosphate + Phosphatidylethanolamine (dihexadecanoyl, n-C16:0) + AMP | cytoplasm | 2.3.1.40 | G_KOQ24033__46__1 or G_KOQ30121__46__1 or G_KOQ23393__46__1 or G_KOQ21389__46__1 or G_KOQ30574__46__1 or G_KOQ25246__46__1 | -
2-acyl-glycerophospho-glycerol acyltransferase (n-C16:0) | ATP + 2-Acyl-sn-glycero-3-phosphoglycerol (n-C16:0) + Hexadecanoate (n-C16:0) => Diphosphate + Phosphatidylglycerol (dihexadecanoyl, n-C16:0) + AMP | cytoplasm | - | G_KOQ25246__46__1 | -
Diacylglycerol kinase (n-C14:0) | ATP + 1,2-Diacyl-sn-glycerol (ditetradecanoyl, n-C14:0) => H+ + ADP + 1,2-ditetradecanoyl-sn-glycerol 3-phosphate | cytoplasm | - | G_KOQ27807__46__1 | -
Diacylglycerol kinase (n-C16:0) | ATP + 1,2-Diacyl-sn-glycerol (dihexadecanoyl, n-C16:0) => 1,2-dihexadecanoyl-sn-glycerol 3-phosphate + H+ + ADP | cytoplasm | 2.7.1.107 | G_KOQ27807__46__1 | -
Diacylglycerol kinase (n-C14:1) | ATP + 1,2-Diacyl-sn-glycerol (ditetradec-7-enoyl, n-C14:1) => H+ + 1,2-ditetradec-7-enoyl-sn-glycerol 3-phosphate + ADP | cytoplasm | - | G_KOQ27807__46__1 | -
Diacylglycerol kinase (n-C16:1) | ATP + 1,2-Diacyl-sn-glycerol (dihexadec-9-enoyl, n-C16:1) => H+ + ADP + 1,2-dihexadec-9-enoyl-sn-glycerol 3-phosphate | cytoplasm | - | G_KOQ27807__46__1 | -
Phosphatidylglycerol phosphate phosphatase (periplasm, n-C16:1) | H2O + Phosphatidylglycerophosphate (dihexadec-9-enoyl, n-C16:1) => Phosphatidylglycerol (dihexadec-9-enoyl, n-C16:1) + Phosphate | periplasm | 3.1.3.27 | G_KOQ27803__46__1 | -
Diacylglycerol kinase (n-C18:0) | ATP + 1,2-Diacyl-sn-glycerol (dioctadecanoyl, n-C18:0) => H+ + ADP + 1,2-dioctadecanoyl-sn-glycerol 3-phosphate | cytoplasm | - | G_KOQ27807__46__1 | -
Diacylglycerol kinase (n-C18:1) | ATP + 1,2-Diacyl-sn-glycerol (dioctadec-11-enoyl, n-C18:1) => H+ + 1,2-dioctadec-11-enoyl-sn-glycerol 3-phosphate + ADP | cytoplasm | - | G_KOQ27807__46__1 | -
Lysophospholipase L1 (2-acylglycerophosphotidate, n-C12:0) (periplasm) | 1-dodecanoyl-sn-glycerol 3-phosphate + H2O => H+ + Dodecanoate (n-C12:0) + Glycerol 3-phosphate | periplasm | 3.1.1.5 | G_KOQ28453__46__1 | -
Lysophospholipase L1 (2-acylglycerophosphotidate, n-C14:0) (periplasm) | H2O + 1-tetradecanoyl-sn-glycerol 3-phosphate => H+ + Tetradecanoate (n-C14:0) + Glycerol 3-phosphate | periplasm | 3.1.1.5 | G_KOQ28453__46__1 | -
Lysophospholipase L2 (2-acylglycerophosphotidate, n-C12:0) | 2-dodecanoyl-sn-glycerol 3-phosphate + H2O => 2 H+ + Glycerol 3-phosphate + Dodecanoate (n-C12:0) | cytoplasm | 3.1.1.5 | G_KOQ28453__46__1 | -
2-acyl-glycerophospho-ethanolamine acyltransferase (n-C12:0) | 2-Acyl-sn-glycero-3-phosphoethanolamine (n-C12:0) + ATP + Dodecanoate (n-C12:0) => Phosphatidylethanolamine (didodecanoyl, n-C12:0) + Diphosphate + AMP | cytoplasm | - | G_KOQ24033__46__1 or G_KOQ30121__46__1 or G_KOQ23393__46__1 or G_KOQ21389__46__1 or G_KOQ30574__46__1 or G_KOQ25246__46__1 | -
2-acyl-glycerophospho-glycerol acyltransferase (n-C12:0) | 2-Acyl-sn-glycero-3-phosphoglycerol (n-C12:0) + ATP + Dodecanoate (n-C12:0) => Phosphatidylglycerol (didodecanoyl, n-C12:0) + Diphosphate + AMP | cytoplasm | - | G_KOQ24033__46__1 or G_KOQ30121__46__1 or G_KOQ23393__46__1 or G_KOQ21389__46__1 or G_KOQ30574__46__1 or G_KOQ25246__46__1 | -
Lysophospholipase L1 (2-acylglycerophosphotidate, n-C16:1) (periplasm) | H2O + 1-hexadec-9-enoyl-sn-glycerol 3-phosphate => H+ + Glycerol 3-phosphate + Hexadecenoate (n-C16:1) | periplasm | - | G_KOQ28453__46__1 | -
Lysophospholipase L1 (2-acylglycerophosphotidate, n-C16:0) (periplasm) | H2O + 1-hexadecanoyl-sn-glycerol 3-phosphate => Hexadecanoate (n-C16:0) + H+ + Glycerol 3-phosphate | periplasm | 3.1.1.5 | G_KOQ28453__46__1 | -
Lysophospholipase L2 (2-acylglycerophosphotidate, n-C14:0) | 2-tetradecanoyl-sn-glycerol 3-phosphate + H2O => 2 H+ + Glycerol 3-phosphate + Tetradecanoate (n-C14:0) | cytoplasm | 3.1.1.5 | G_KOQ28453__46__1 | -
2-acyl-glycerophospho-ethanolamine acyltransferase (n-C14:0) | 2-Acyl-sn-glycero-3-phosphoethanolamine (n-C14:0) + ATP + Tetradecanoate (n-C14:0) => Diphosphate + Phosphatidylethanolamine (ditetradecanoyl, n-C14:0) + AMP | cytoplasm | - | G_KOQ24033__46__1 or G_KOQ30121__46__1 or G_KOQ23393__46__1 or G_KOQ21389__46__1 or G_KOQ30574__46__1 or G_KOQ25246__46__1 | -
2-acyl-glycerophospho-glycerol acyltransferase (n-C14:0) | ATP + Tetradecanoate (n-C14:0) + 2-Acyl-sn-glycero-3-phosphoglycerol (n-C14:0) => Diphosphate + AMP + Phosphatidylglycerol (ditetradecanoyl, n-C14:0) | cytoplasm | - | G_KOQ24033__46__1 or G_KOQ30121__46__1 or G_KOQ23393__46__1 or G_KOQ21389__46__1 or G_KOQ30574__46__1 or G_KOQ25246__46__1 | -
Lysophospholipase L2 (2-acylglycerophosphotidate, n-C16:0) | 2-hexadecanoyl-sn-glycerol 3-phosphate + H2O => 2 H+ + Glycerol 3-phosphate + Hexadecanoate (n-C16:0) | cytoplasm | 3.1.1.5 | G_KOQ28453__46__1 | -
Lysophospholipase L2 (2-acylglycerophosphotidate, n-C16:1) | H2O + 2-hexadec-9-enoyl-sn-glycerol 3-phosphate => 2 H+ + Hexadecenoate (n-C16:1) + Glycerol 3-phosphate | cytoplasm | - | G_KOQ28453__46__1 | -
2-acyl-glycerophospho-ethanolamine acyltransferase (n-C16:1) | Hexadecenoate (n-C16:1) + ATP + 2-Acyl-sn-glycero-3-phosphoethanolamine (n-C16:1) => Diphosphate + Phosphatidylethanolamine (dihexadec-9enoyl, n-C16:1) + AMP | cytoplasm | - | G_KOQ25246__46__1 | -
2-acyl-glycerophospho-glycerol acyltransferase (n-C16:1) | Hexadecenoate (n-C16:1) + ATP + 2-Acyl-sn-glycero-3-phosphoglycerol (n-C16:1) => Phosphatidylglycerol (dihexadec-9-enoyl, n-C16:1) + Diphosphate + AMP | cytoplasm | - | G_KOQ24033__46__1 or G_KOQ30121__46__1 or G_KOQ23393__46__1 or G_KOQ21389__46__1 or G_KOQ30574__46__1 or G_KOQ25246__46__1 | -
Lysophospholipase L2 (2-acylglycerophosphotidate, n-C18:0) | 2-octadecanoyl-sn-glycerol 3-phosphate + H2O => 2 H+ + Glycerol 3-phosphate + Octadecanoate (n-C18:0) | cytoplasm | 3.1.1.5 | G_KOQ28453__46__1 | -
Acyl-(acyl carrier protein):phosphate acyltransferase (C14:0) | H+ + Phosphate + Myristoyl-ACP (n-C14:0ACP) => Tetradecanoyl-phosphate (n-C14:0) + Acyl carrier protein | cytoplasm | - | G_KOQ19341__46__1 and G_KOQ19936__46__1 | -
Acylphosphatase (C14:0) | Tetradecanoyl-phosphate (n-C14:0) + H2O => 2 H+ + Phosphate + Tetradecanoate (n-C14:0) | cytoplasm | - | G_KOQ27978__46__1 | -
Acyl-(acyl carrier protein):phosphate acyltransferase (C14:1) | H+ + Cis-tetradec-7-enoyl-[acyl-carrier protein] (n-C14:1) + Phosphate => Tetradecanoyl-phosphate (n-C14:1) + Acyl carrier protein | cytoplasm | - | G_KOQ19341__46__1 and G_KOQ19936__46__1 | -
Acylphosphatase (C14:1) | Tetradecanoyl-phosphate (n-C14:1) + H2O => 2 H+ + Phosphate + Tetradecenoate (n-C14:1) | cytoplasm | - | G_KOQ27978__46__1 | -
Acyl-(acyl carrier protein):phosphate acyltransferase (C16:1) | H+ + Cis-hexadec-9-enoyl-[acyl-carrier protein] (n-C16:1) + Phosphate => Hexadecanoyl-phosphate (n-C16:1) + Acyl carrier protein | cytoplasm | - | G_KOQ19936__46__1 | -
Acylphosphatase (C16:1) | Hexadecanoyl-phosphate (n-C16:1) + H2O => 2 H+ + Hexadecenoate (n-C16:1) + Phosphate | cytoplasm | - | G_KOQ27978__46__1 | -
Acyl-(acyl carrier protein):phosphate acyltransferase (C18:0) | H+ + Phosphate + Octadecanoyl-ACP (n-C18:0ACP) => Octadecanoyl-phosphate (n-C18:0) + Acyl carrier protein | cytoplasm | - | G_KOQ19936__46__1 | -
Acylphosphatase (C18:0) | H2O + Octadecanoyl-phosphate (n-C18:0) => 2 H+ + Octadecanoate (n-C18:0) + Phosphate | cytoplasm | - | G_KOQ27978__46__1 | -
Acyl-(acyl carrier protein):phosphate acyltransferase (C12:0) | H+ + Phosphate + Dodecanoyl-ACP (n-C12:0ACP) => Dodecanoly-phosphate (n-C12:0) + Acyl carrier protein | cytoplasm | - | G_KOQ19936__46__1 and G_KOQ19341__46__1 | -
Acylphosphatase (C12:0) | Dodecanoly-phosphate (n-C12:0) + H2O => 2 H+ + Phosphate + Dodecanoate (n-C12:0) | cytoplasm | - | G_KOQ27978__46__1 | -
Acyl-(acyl carrier protein):phosphate acyltransferase (C16:0) | H+ + Phosphate + Palmitoyl-ACP (n-C16:0ACP) => Hexadecanoyl-phosphate (n-C16:0) + Acyl carrier protein | cytoplasm | - | G_KOQ19341__46__1 and G_KOQ19936__46__1 | -
Acylphosphatase (C16:0) | Hexadecanoyl-phosphate (n-C16:0) + H2O => 2 H+ + Phosphate + Hexadecanoate (n-C16:0) | cytoplasm | - | G_KOQ27978__46__1 | -
Acyl-(acyl carrier protein):phosphate acyltransferase (C18:1) | H+ + Phosphate + Cis-octadec-11-enoyl-[acyl-carrier protein] (n-C18:1) => Octadecanoyl-phosphate (n-C18:1) + Acyl carrier protein | cytoplasm | - | G_KOQ19341__46__1 and G_KOQ19936__46__1 | -
Acylphosphatase (C18:1) | H2O + Octadecanoyl-phosphate (n-C18:1) => 2 H+ + Octadecenoate (n-C18:1) + Phosphate | cytoplasm | - | G_KOQ27978__46__1 | -
2-acyl-glycerophospho-glycerol acyltransferase (n-C18:1) | Octadecenoate (n-C18:1) + ATP + 2-Acyl-sn-glycero-3-phosphoglycerol (n-C18:1) => Diphosphate + Phosphatidylglycerol (dioctadec-11-enoyl, n-C18:1) + AMP | cytoplasm | - | G_KOQ25246__46__1 | -
2-acyl-glycerophospho-ethanolamine acyltransferase (n-C18:1) | Octadecenoate (n-C18:1) + ATP + 2-Acyl-sn-glycero-3-phosphoethanolamine (n-C18:1) => Phosphatidylethanolamine (dioctadec-11-enoyl, n-C18:1) + Diphosphate + AMP | cytoplasm | - | G_KOQ24033__46__1 or G_KOQ30121__46__1 or G_KOQ23393__46__1 or G_KOQ21389__46__1 or G_KOQ30574__46__1 or G_KOQ25246__46__1 | -
Phospholipase A1 (phosphatidate, n-C18:0) (periplasm) | H2O + 1,2-dioctadecanoyl-sn-glycerol 3-phosphate => Octadecanoate (n-C18:0) + 2-octadecanoyl-sn-glycerol 3-phosphate | periplasm | 3.1.1.32 | G_KOQ19258__46__1 | -
Phospholipase A1 (phosphatidate, n-C16:0) (periplasm) | H2O + 1,2-dihexadecanoyl-sn-glycerol 3-phosphate => Hexadecanoate (n-C16:0) + 2-hexadecanoyl-sn-glycerol 3-phosphate | periplasm | 3.1.1.32 | G_KOQ19258__46__1 | -
Phospholipase A1 (phosphatidate, n-C14:1) (periplasm) | H2O + 1,2-ditetradec-7-enoyl-sn-glycerol 3-phosphate => 2-tetradec-7-enoyl-sn-glycerol 3-phosphate + Tetradecenoate (n-C14:1) | periplasm | 3.1.1.32 | G_KOQ19258__46__1 | -
Phospholipase A1 (phosphatidate, n-C14:0) (periplasm) | H2O + 1,2-ditetradecanoyl-sn-glycerol 3-phosphate => 2-tetradecanoyl-sn-glycerol 3-phosphate + Tetradecanoate (n-C14:0) | periplasm | 3.1.1.32 | G_KOQ19258__46__1 | -
Phospholipase A1 (phosphatidate, n-C12:0) (periplasm) | H2O + 1,2-didodecanoyl-sn-glycerol 3-phosphate => Dodecanoate (n-C12:0) + 2-dodecanoyl-sn-glycerol 3-phosphate | periplasm | 3.1.1.32 | G_KOQ19258__46__1 | -
Lysophospholipase L1 (2-acylglycerophosphotidate, n-C18:1) (periplasm) | H2O + 1-octadec-11-enoyl-sn-glycerol 3-phosphate => Octadecenoate (n-C18:1) + H+ + Glycerol 3-phosphate | periplasm | - | G_KOQ20993__46__1 | -
Phospholipase A2 (phosphatidylethanolamine, n-C12:0) (periplasm) | H2O + Phosphatidylethanolamine (didodecanoyl, n-C12:0) => H+ + 1-Acyl-sn-glycero-3-phosphoethanolamine (n-C12:0) + Dodecanoate (n-C12:0) | periplasm | - | G_KOQ19258__46__1 | -
Lysophospholipase L1 (2-acylglycerophosphoethanolamine, n-C12:0) (periplasm) | H2O + 1-Acyl-sn-glycero-3-phosphoethanolamine (n-C12:0) => H+ + Sn-Glycero-3-phosphoethanolamine + Dodecanoate (n-C12:0) | periplasm | - | G_KOQ20993__46__1 | -
Glycerophosphodiester phosphodiesterase (Glycerophosphoethanolamine) | H2O + Sn-Glycero-3-phosphoethanolamine => H+ + Glycerol 3-phosphate + Ethanolamine | periplasm | 3.1.4.46, 3.1.4.2 | G_KOQ17836__46__1 | -
Lysophospholipase L1 (2-acylglycerophosphoglycerol, n-C14:0) (periplasm) | H2O + 1-Acyl-sn-glycero-3-phosphoglycerol (n-C14:0) => H+ + Tetradecanoate (n-C14:0) + Glycerophosphoglycerol | periplasm | - | G_KOQ20993__46__1 | -
Lysophospholipase L1 (2-acylglycerophosphoethanolamine, n-C16:1) (periplasm) | H2O + 1-Acyl-sn-glycero-3-phosphoethanolamine (n-C16:1) => H+ + Sn-Glycero-3-phosphoethanolamine + Hexadecenoate (n-C16:1) | periplasm | - | G_KOQ20993__46__1 | -
Lysophospholipase L1 (2-acylglycerophosphoethanolamine, n-C14:0) (periplasm) | H2O + 1-Acyl-sn-glycero-3-phosphoethanolamine (n-C14:0) => H+ + Sn-Glycero-3-phosphoethanolamine + Tetradecanoate (n-C14:0) | periplasm | - | G_KOQ20993__46__1 | -
Lysophospholipase L1 (2-acylglycerophosphoglycerol, n-C12:0) (periplasm) | H2O + 1-Acyl-sn-glycero-3-phosphoglycerol (n-C12:0) => H+ + Glycerophosphoglycerol + Dodecanoate (n-C12:0) | periplasm | - | G_KOQ20993__46__1 | -
Lysophospholipase L1 (2-acylglycerophosphoglycerol, n-C16:1) (periplasm) | H2O + 1-Acyl-sn-glycero-3-phosphoglycerol (n-C16:1) => H+ + Glycerophosphoglycerol + Hexadecenoate (n-C16:1) | periplasm | - | G_KOQ20993__46__1 | -
Lysophospholipase L1 (2-acylglycerophosphoglycerol, n-C16:0) (periplasm) | H2O + 1-Acyl-sn-glycero-3-phosphoglycerol (n-C16:0) => Hexadecanoate (n-C16:0) + H+ + Glycerophosphoglycerol | periplasm | - | G_KOQ20993__46__1 | -
Lysophospholipase L1 (2-acylglycerophosphoethanolamine, n-C18:1) (periplasm) | H2O + 1-Acyl-sn-glycero-3-phosphoethanolamine (n-C18:1) => Octadecenoate (n-C18:1) + H+ + Sn-Glycero-3-phosphoethanolamine | periplasm | - | G_KOQ20993__46__1 | -
Lysophospholipase L1 (2-acylglycerophosphoethanolamine, n-C18:0) (periplasm) | H2O + 1-Acyl-sn-glycero-3-phosphoethanolamine (n-C18:0) => H+ + Sn-Glycero-3-phosphoethanolamine + Octadecanoate (n-C18:0) | periplasm | - | G_KOQ20993__46__1 | -
Lysophospholipase L1 (2-acylglycerophosphoethanolamine, n-C16:0) (periplasm) | H2O + 1-Acyl-sn-glycero-3-phosphoethanolamine (n-C16:0) => Hexadecanoate (n-C16:0) + H+ + Sn-Glycero-3-phosphoethanolamine | periplasm | - | G_KOQ20993__46__1 | -
Lysophospholipase L1 (2-acylglycerophosphoethanolamine, n-C14:1) (periplasm) | H2O + 1-Acyl-sn-glycero-3-phosphoethanolamine (n-C14:1) => H+ + Sn-Glycero-3-phosphoethanolamine + Tetradecenoate (n-C14:1) | periplasm | - | G_KOQ20993__46__1 | -
Lysophospholipase L1 (2-acylglycerophosphoglycerol, n-C18:1) (periplasm) | H2O + 1-Acyl-sn-glycero-3-phosphoglycerol (n-C18:1) => Octadecenoate (n-C18:1) + H+ + Glycerophosphoglycerol | periplasm | - | G_KOQ20993__46__1 | -
Lysophospholipase L1 (2-acylglycerophosphoglycerol, n-C18:0) (periplasm) | H2O + 1-Acyl-sn-glycero-3-phosphoglycerol (n-C18:0) => H+ + Octadecanoate (n-C18:0) + Glycerophosphoglycerol | periplasm | - | G_KOQ20993__46__1 | -
Phospholipase A1 (phosphatidylethanolamine, n-C18:0) (periplasm) | H2O + Phosphatidylethanolamine (dioctadecanoyl, n-C18:0) => H+ + Octadecanoate (n-C18:0) + 2-Acyl-sn-glycero-3-phosphoethanolamine (n-C18:0) | periplasm | 3.1.1.32 | G_KOQ19258__46__1 | -
Phospholipase A1 (phosphatidylethanolamine, n-C16:0) (periplasm) | H2O + Phosphatidylethanolamine (dihexadecanoyl, n-C16:0) => Hexadecanoate (n-C16:0) + H+ + 2-Acyl-sn-glycero-3-phosphoethanolamine (n-C16:0) | periplasm | 3.1.1.32 | G_KOQ19258__46__1 | -
Phospholipase A1 (phosphatidylethanolamine, n-C14:0) (periplasm) | Phosphatidylethanolamine (ditetradecanoyl, n-C14:0) + H2O => 2-Acyl-sn-glycero-3-phosphoethanolamine (n-C14:0) + H+ + Tetradecanoate (n-C14:0) | periplasm | - | G_KOQ19258__46__1 | -

Genes: G_KOQ17836__46__1, G_KOQ28453__46__1, G_KOQ24033__46__1, G_KOQ30121__46__1, G_KOQ23393__46__1, G_KOQ21389__46__1, G_KOQ30574__46__1, G_KOQ25246__46__1, G_KOQ22977__46__1, G_KOQ26617__46__1, G_KOQ22128__46__1, G_KOQ20023__46__1, G_KOQ20520__46__1, G_KOQ28724__46__1, G_KOQ19130__46__1, G_KOQ27803__46__1, G_KOQ19341__46__1, G_KOQ31479__46__1, G_KOQ17696__46__1, G_KOQ18780__46__1, G_KOQ31306__46__1, G_KOQ27613__46__1, G_KOQ31352__46__1, G_KOQ28371__46__1, G_KOQ19936__46__1, G_KOQ31481__46__1, G_KOQ27807__46__1, G_KOQ27978__46__1, G_KOQ19169__46__1, G_KOQ19258__46__1, G_KOQ20993__46__1